Murein Recycling in an organism or community that the file does not name
Subsystem of SRR9220065.asm1 (Gibbons-Lab/2021_microbiome_course_data), a genome-scale metabolic model of an organism or community that the file does not name. It holds 38 reactions and 46 genes.
The model file names no subsystems; reactions are grouped by the subsystem or pathway that their identifiers have in BiGG, VMH, KEGG or MetaCyc, so a group may be only a fragment of its pathway.

reaction | equation | compartment | EC | gene rule | PMID
D-alanine-D-alanine dipeptidase | D-Alanyl-D-alanine + H2O → 2 D-Alanine | cytosol | 3.4.13.22 | k141_230_6 or k141_361_115 | -
Murein D,D-endopeptidase (murein3px4p) (periplasm) | H2O + Two disacharide linked murein units, tripeptide crosslinked tetrapeptide (A2pm->D-ala) (middle of chain) → Two linked disacharide tetrapeptide and tripeptide murein units (uncrosslinked, middle of chain) | periplasm | - | k141_252_92 or k141_361_121 or k141_598_52 or k141_733_169 or k141_733_451 or k141_733_492 or k141_733_636 | -
Murein lytic transglycosylase (murein4p3p) (periplasm) | Two linked disacharide tetrapeptide and tripeptide murein units (uncrosslinked, middle of chain) → N-Acetyl-D-glucosamine(anhydrous)N-Acetylmuramyl-tripeptide + N-Acetyl-D-glucosamine(anhydrous)N-Acetylmuramyl-tetrapeptide | periplasm | - | k141_320_30 or k141_330_83 or k141_338_196 or k141_493_171 or k141_643_127 or k141_643_9 or k141_692_24 or k141_692_99 | -
N-Acetyl-D-glucosamine(anhydrous)N-Acetylmuramyl-tripeptide amidase (periplasm) | N-Acetyl-D-glucosamine(anhydrous)N-Acetylmuramyl-tripeptide + H2O → L-alanine-D-glutamate-meso-2,6-diaminoheptanedioate + N-Acetyl-D-glucosamine(anhydrous)N-Acetylmuramic acid | periplasm | - | k141_320_150 or k141_493_9 or k141_692_313 or k141_797_120 | -
Tripeptide (LalaDgluMdap) transport via ABC system (periplasm) | L-alanine-D-glutamate-meso-2,6-diaminoheptanedioate [periplasm] + ATP [cytosol] + H2O [cytosol] → L-alanine-D-glutamate-meso-2,6-diaminoheptanedioate [cytosol] + ADP [cytosol] + H+ [cytosol] + Phosphate [cytosol] | several | - | k141_733_494 or k141_733_495 or k141_733_496 or k141_733_497 or (k141_733_494 and k141_733_495 and k141_733_496 and k141_733_497) or (k141_160_118 and k141_160_27 and k141_160_28 and k141_160_29 and k141_160_30) or (k141_160_26 and k141_160_27 and k141_160_28 and k141_160_29 and k141_160_30) | -
L-alanyl-gamma-D-glutamyl-meso-diaminopimelate hydrolase | L-alanine-D-glutamate-meso-2,6-diaminoheptanedioate + H2O → Meso-2,6-Diaminoheptanedioate + L-alanine-D-glutamate | cytosol | - | k141_160_114 | -
L-alanyl-gamma-glutamate epimerase | L-alanine-D-glutamate ⇌ L-alanine-L-glutamate | cytosol | 5.1.1.20 | k141_160_113 | -
L-alanyl-gamma-L-glutamate peptidase | L-alanine-L-glutamate + H2O → L-Alanine + L-Glutamate | cytosol | 3.4.13.18 | k141_330_24 or k141_692_248 or k141_797_26 | -
UDP-N-acetylmuramate:L-alanyl-gamma-D-glutamyl-meso-diaminopimelate ligase | L-alanine-D-glutamate-meso-2,6-diaminoheptanedioate + ATP + UDP-N-acetylmuramate → ADP + H+ + Phosphate + UDP-N-acetylmuramoyl-L-alanyl-D-gamma-glutamyl-meso-2,6-diaminopimelate | cytosol | - | k141_797_51 | -
GlcNAc-anhMurNAc transport in via proton symport (periplasm) | N-Acetyl-D-glucosamine(anhydrous)N-Acetylmuramic acid [periplasm] + H+ [periplasm] → N-Acetyl-D-glucosamine(anhydrous)N-Acetylmuramic acid [cytosol] + H+ [cytosol] | several | - | k141_361_64 | -
N-Acetyl-D-glucosamine(anhydrous)N-Acetylmuramyl beta -1,4-N-acetylglucosaminidase | N-Acetyl-D-glucosamine(anhydrous)N-Acetylmuramic acid + H2O → N-Acetyl-D-glucosamine + 1,6-anhydrous-N-Acetylmuramate | cytosol | - | k141_361_94 or k141_692_89 | -
N-acetylglucosamine kinase | N-Acetyl-D-glucosamine + ATP → N-Acetyl-D-glucosamine 6-phosphate + ADP + H+ | cytosol | 2.7.1.59 | k141_692_77 | -
1,6-anhydrous-N-Acetylmuramate kinase | 1,6-anhydrous-N-Acetylmuramate + ATP + H2O → N-acetylmuramate 6-phosphate + ADP + H+ | cytosol | - | k141_598_67 | -
GlcNAc-anhMurNAc tripeptide transport in via proton symport (periplasm) | N-Acetyl-D-glucosamine(anhydrous)N-Acetylmuramyl-tripeptide [periplasm] + H+ [periplasm] → N-Acetyl-D-glucosamine(anhydrous)N-Acetylmuramyl-tripeptide [cytosol] + H+ [cytosol] | several | - | k141_361_64 | -
N-Acetyl-D-glucosamine(anhydrous)N-Acetylmuramyl-tripeptide amidase | N-Acetyl-D-glucosamine(anhydrous)N-Acetylmuramyl-tripeptide + H2O → L-alanine-D-glutamate-meso-2,6-diaminoheptanedioate + N-Acetyl-D-glucosamine(anhydrous)N-Acetylmuramic acid | cytosol | - | k141_338_83 or k141_493_9 | -
N-Acetyl-D-glucosamine(anhydrous)N-Acetylmuramyl-tripeptide beta -1,4-N-acetylglucosaminidase | N-Acetyl-D-glucosamine(anhydrous)N-Acetylmuramyl-tripeptide + H2O → N-Acetyl-D-glucosamine + 1,6-anhydrous-N-Acetylmuramyl-tripeptide | cytosol | - | k141_361_94 or k141_692_89 | -
Anhydrous-N-Acetylmuramyl-tripeptide amidase | 1,6-anhydrous-N-Acetylmuramyl-tripeptide + H2O → L-alanine-D-glutamate-meso-2,6-diaminoheptanedioate + 1,6-anhydrous-N-Acetylmuramate | cytosol | - | k141_338_83 or k141_493_9 | -
N-Acetyl-D-glucosamine(anhydrous)N-Acetylmuramyl-tetrapeptide amidase (periplasm) | N-Acetyl-D-glucosamine(anhydrous)N-Acetylmuramyl-tetrapeptide + H2O → L-alanine-D-glutamate-meso-2,6-diaminoheptanedioate-D-alanine + N-Acetyl-D-glucosamine(anhydrous)N-Acetylmuramic acid | periplasm | - | k141_320_150 or k141_493_9 or k141_692_313 or k141_797_120 | -
Tetrapeptide L,D-carboxypeptidase (periplasm) | L-alanine-D-glutamate-meso-2,6-diaminoheptanedioate-D-alanine + H2O → L-alanine-D-glutamate-meso-2,6-diaminoheptanedioate + D-Alanine | periplasm | - | k141_733_492 | -
Tetrapeptide (LalaDgluMdapDala) transport via ABC system (periplasm) | L-alanine-D-glutamate-meso-2,6-diaminoheptanedioate-D-alanine [periplasm] + ATP [cytosol] + H2O [cytosol] → L-alanine-D-glutamate-meso-2,6-diaminoheptanedioate-D-alanine [cytosol] + ADP [cytosol] + H+ [cytosol] + Phosphate [cytosol] | several | - | k141_733_494 or k141_733_495 or k141_733_496 or k141_733_497 or (k141_160_27 and k141_160_28 and k141_160_29 and k141_160_30) or (k141_733_494 and k141_733_495 and k141_733_496 and k141_733_497) or (k141_160_26 and k141_160_27 and k141_160_28 and k141_160_29 and k141_160_30) | -
Tetrapeptide L,D-carboxypeptidase | L-alanine-D-glutamate-meso-2,6-diaminoheptanedioate-D-alanine + H2O → L-alanine-D-glutamate-meso-2,6-diaminoheptanedioate + D-Alanine | cytosol | - | k141_692_25 | -
UDP-N-acetylmuramate:L-alanyl-gamma-D-glutamyl-meso-diaminopimelate-D-alanine ligase | L-alanine-D-glutamate-meso-2,6-diaminoheptanedioate-D-alanine + ATP + UDP-N-acetylmuramate → ADP + H+ + Phosphate + UDP-N-acetylmuramoyl-L-alanyl-D-gamma-glutamyl-meso-2,6-diaminopimelate-D-alanine | cytosol | - | k141_797_51 | -
UDP-N-acetylmuramoyl-L-alanyl-D-gamma-glutamyl-meso-2,6-diaminopimelate-D-alanine L,D-carboxypeptidase | H2O + UDP-N-acetylmuramoyl-L-alanyl-D-gamma-glutamyl-meso-2,6-diaminopimelate-D-alanine → D-Alanine + UDP-N-acetylmuramoyl-L-alanyl-D-gamma-glutamyl-meso-2,6-diaminopimelate | cytosol | - | k141_692_25 | -
N-Acetyl-D-glucosamine(anhydrous)N-Acetylmuramyl-tetrapeptide L,D-carboxypeptidase (periplasmic) | N-Acetyl-D-glucosamine(anhydrous)N-Acetylmuramyl-tetrapeptide + H2O → D-Alanine + N-Acetyl-D-glucosamine(anhydrous)N-Acetylmuramyl-tripeptide | periplasm | - | k141_733_492 | -
GlcNAc-anhMurNAc tetrapeptide transport in via proton symport (periplasm) | N-Acetyl-D-glucosamine(anhydrous)N-Acetylmuramyl-tetrapeptide [periplasm] + H+ [periplasm] → N-Acetyl-D-glucosamine(anhydrous)N-Acetylmuramyl-tetrapeptide [cytosol] + H+ [cytosol] | several | - | k141_361_64 | -
N-Acetyl-D-glucosamine(anhydrous)N-Acetylmuramyl-tetrapeptide amidase | N-Acetyl-D-glucosamine(anhydrous)N-Acetylmuramyl-tetrapeptide + H2O → L-alanine-D-glutamate-meso-2,6-diaminoheptanedioate-D-alanine + N-Acetyl-D-glucosamine(anhydrous)N-Acetylmuramic acid | cytosol | - | k141_338_83 or k141_493_9 | -
N-Acetyl-D-glucosamine(anhydrous)N-Acetylmuramyl-tetrapeptide L,D-carboxypeptidase | N-Acetyl-D-glucosamine(anhydrous)N-Acetylmuramyl-tetrapeptide + H2O → D-Alanine + N-Acetyl-D-glucosamine(anhydrous)N-Acetylmuramyl-tripeptide | cytosol | - | k141_692_25 | -
N-Acetyl-D-glucosamine(anhydrous)N-Acetylmuramyl-tetrapeptide beta -1,4-N-acetylglucosaminidase | N-Acetyl-D-glucosamine(anhydrous)N-Acetylmuramyl-tetrapeptide + H2O → N-Acetyl-D-glucosamine + 1,6-anhydrous-N-Acetylmuramyl-tetrapeptide | cytosol | - | k141_361_94 or k141_692_89 | -
Anhydrous-N-Acetylmuramyl-tetrapeptide amidase | 1,6-anhydrous-N-Acetylmuramyl-tetrapeptide + H2O → L-alanine-D-glutamate-meso-2,6-diaminoheptanedioate-D-alanine + 1,6-anhydrous-N-Acetylmuramate | cytosol | - | k141_338_83 or k141_493_9 | -
Anhydrous-N-Acetylmuramyl-tetrapeptide L,D-carboxypeptidase | 1,6-anhydrous-N-Acetylmuramyl-tetrapeptide + H2O → D-Alanine + 1,6-anhydrous-N-Acetylmuramyl-tripeptide | cytosol | - | k141_692_25 | -
Murein D,D-endopeptidase (murein5px4p) (periplasm) | H2O + Two disacharide linked murein units, pentapeptide crosslinked tetrapeptide (A2pm->D-ala) (middle of chain) → Two linked disacharide pentapeptide and tetrapeptide murein units (uncrosslinked, middle of chain) | periplasm | - | k141_252_92 or k141_361_121 or k141_598_52 or k141_733_169 or k141_733_451 or k141_733_492 or k141_733_636 | -
Murein D,D-endopeptidase (murein4px4px4p) (periplasm) | H2O + Three disacharide linked murein units (tetrapeptide crosslinked tetrapeptide (A2pm->D-ala) & tetrapeptide corsslinked tetrapeptide (A2pm->D-ala)) (middle of chain) → Three disacharide linked murein units (tetrapeptide crosslinked tetrapeptide (A2pm->D-ala), one uncrosslinked tetrapaptide) (middle of chain) | periplasm | - | k141_252_92 or k141_361_121 or k141_598_52 or k141_733_169 or k141_733_451 or k141_733_492 or k141_733_636 | -
Murein lytic transglycosylase (murein4px4p4p) (periplasm) | Three disacharide linked murein units (tetrapeptide crosslinked tetrapeptide (A2pm->D-ala), one uncrosslinked tetrapaptide) (middle of chain) → N-Acetyl-D-glucosamine(anhydrous)N-Acetylmuramyl-tetrapeptide + Two disacharide linked murein units, tetrapeptide corsslinked tetrapeptide (A2pm->D-ala) (middle of chain) | periplasm | - | k141_320_30 or k141_330_83 or k141_338_196 or k141_493_171 or k141_643_127 or k141_643_9 or k141_692_24 or k141_692_99 | -
Murein D,D-endopeptidase (murein4px4p) (periplasm) | H2O + Two disacharide linked murein units, tetrapeptide corsslinked tetrapeptide (A2pm->D-ala) (middle of chain) → Two linked disacharide tetrapeptide murein units (uncrosslinked, middle of chain) | periplasm | - | k141_252_92 or k141_361_121 or k141_598_52 or k141_733_169 or k141_733_451 or k141_733_492 or k141_733_636 | -
Murein lytic transglycosylase (murein4p4p) (periplasm) | Two linked disacharide tetrapeptide murein units (uncrosslinked, middle of chain) → 2 N-Acetyl-D-glucosamine(anhydrous)N-Acetylmuramyl-tetrapeptide | periplasm | - | k141_320_30 or k141_330_83 or k141_338_196 or k141_493_171 or k141_643_127 or k141_643_9 or k141_692_24 or k141_692_99 | -
Murein L,D-endopeptidase (murein3px3p) (periplasm) | H2O + Two disacharide linked murein units, tripeptide crosslinked tripeptide (A2pm->A2pm) (middle of chain) → Two linked disacharide tripeptide murein units (uncrosslinked, middle of chain) | periplasm | - | k141_320_95 or k141_733_169 or k141_733_63 or k141_733_636 | -
Murein lytic transglycosylase (murein3p3p) (periplasm) | Two linked disacharide tripeptide murein units (uncrosslinked, middle of chain) → 2 N-Acetyl-D-glucosamine(anhydrous)N-Acetylmuramyl-tripeptide | periplasm | - | k141_320_30 or k141_330_83 or k141_338_196 or k141_493_171 or k141_643_127 or k141_643_9 or k141_692_24 or k141_692_99 | -
Murein L,D-endopeptidase (murein5px3p) (periplasm) | H2O + Two disacharide linked murein units, pentapeptide corsslinked tripeptide (A2pm->A2pm) (middle of chain) → Two linked disacharide pentapeptide and tripeptide murein units (uncrosslinked, middle of chain) | periplasm | - | k141_320_95 or k141_733_169 or k141_733_63 or k141_733_636 | -